Beta-alanine metabolism in Bacillus cereus BAG5X12 1
Subsystem of AGORA2 Bacillus cereus BAG5X12 1, a genome-scale metabolic model of Bacillus cereus BAG5X12 1, version 2.01. It holds 9 reactions and 22 genes.

1. 3-Hydroxyisobutyryl-Coenzyme A Hydrolase (3HPCOAHYD), EC 3.1.2.4
   3-hydroxypropanoyl-CoA(4-) + H2O -> 3-hydroxypropionate + CoA + H+  (cytosol)
   Genes: IEG_RS13180 or WP_000139773.1

2. Aminobutyraldehyde Dehydrogenase (ABUTD), EC 1.2.1.-, 1.2.1.19, 1.2.1.3
   4-Aminobutanal + H2O + NAD+ -> 4-Aminobutanoate + 2 H+ + NADH  (cytosol)
   Genes: (IEG_RS17840 or IEG_RS07075 or WP_000028382.1 or WP_000716459.1) or (WP_000591702.1 or WP_000414846.1 or IEG_RS12860 or IEG_RS05830)

3. 4-Aminobutyraldehyde:nad[c]+ oxidoreductase (ABUTR), EC 1.2.1.3
   4-Aminobutanal + H2O + NADP+ <-> 4-Aminobutanoate + 2 H+ + NADPH  (cytosol)
   Genes: WP_000716459.1 or WP_000028382.1 or IEG_RS07075 or IEG_RS17840

4. Aspartate 1-Decarboxylase (ASP1DC), EC 4.1.1.11, 4.1.1.15
   L-aspartate + H+ -> beta-alanine + CO2  (cytosol)
   Genes: 1053190.3.3305.peg

5. B-alanine-pyruvate aminotransferase (APATr), EC 2.6.1.18
   beta-alanine + Pyruvate <-> L-alanine + 3-oxopropanoate  (cytosol)
   Genes: WP_000312924.1 or WP_000648368.1

6. N-(D-1-carboxyethyl)-beta-alanine:NAD+ oxidoreductase(beta-alanine-forming) (CEBALAOR)
   beta-Alanopine + H2O + NAD+ <-> beta-alanine + H+ + NADH + Pyruvate  (cytosol)
   Genes: IEG_RS13665 or IEG_RS21020 or WP_000637207.1

7. N-Acetyl-beta-alanine amidohydrolase (NABALAAH)
   H2O + N-Acetyl-beta-alanine <-> Acetate + beta-alanine  (cytosol)
   Genes: IEG_RS04550 or WP_002103552.1

8. beta-Alanyl-CoA cmmonia-lyase (BACOAAL)
   beta-Alanyl-CoA <-> H+ + Ammonium + acryloyl-CoA(4-)  (cytosol)
   Genes: IEG_RS07100 or IEG_RS01705 or WP_000813964.1 or WP_000041280.1

9. Beta-Aminopropion Aldehyde:NAD+ Oxidoreductase (BAMPPALDOX)
   beta-Aminopropion aldehyde + H2O + NAD+ -> beta-alanine + 2 H+ + NADH  (cytosol)
   Genes: WP_000028382.1 or IEG_RS07075 or IEG_RS17840 or WP_000716459.1

Genes: IEG_RS13180, WP_000139773.1, IEG_RS17840, IEG_RS07075, WP_000028382.1, WP_000716459.1, WP_000591702.1, WP_000414846.1, IEG_RS12860, IEG_RS05830, WP_000312924.1, WP_000648368.1, 1053190.3.3305.peg, IEG_RS07100, IEG_RS01705, WP_000813964.1, WP_000041280.1, IEG_RS13665, IEG_RS21020, WP_000637207.1, IEG_RS04550, WP_002103552.1